Model Exported from COBRA Toolbox (hongzhonglu/yeast_GEM_multi_omics_analysis): Transport [m, mm]
Organism: Saccharomyces cerevisiae S288C
5 reactions and 3 genes.

reaction | equation | compartment | EC | gene rule | PMID
r_3957: H+ transport, mitochondrion-mitochondrial membrane | H+ (s_0799) ⇌ H+ (s_3094) | cytoplasm | - | - | -
r_3958: glycerol 3-phosphate transport, mitochondrion-mitochondrial membrane | glycerol 3-phosphate (s_0770) ⇌ glycerol 3-phosphate (s_3218) | cytoplasm | - | - | -
r_3960: CTP transport, mitochondrion-mitochondrial membrane | CTP (s_0541) ⇌ CTP (s_3093) | cytoplasm | - | RIM2 [YBR192W] | -
r_3961: phosphate transport, mitochondrion-mitochondrial membrane | phosphate (s_1326) ⇌ phosphate (s_3228) | cytoplasm | - | PIC2 [YER053C] or MIR1 [YJR077C] | -
r_3962: diphosphate transport, mitochondrion-mitochondrial membrane | diphosphate (s_0636) ⇌ diphosphate (s_3095) | cytoplasm | - | - | -

Genes: RIM2, PIC2, MIR1